AGORA2 Streptococcus pneumoniae GA17971: Reactions with no subsystem
Organism: Streptococcus pneumoniae GA17971
4 reactions and 4 genes.

- ADP [cytosol] + 4 H+ [extracellular space] + phosphate [cytosol] -> ATP [cytosol] + H2O [cytosol] + 3 H+ [cytosol]. ATP synthase (four protons for one ATP) (EC 3.6.3.14), encoded by SPAR52_RS10815 and unknown genes and SPAR52_RS10810 and unknown genes and SPAR52_RS10800 and SPAR52_RS10805.
- H+ + Menaquinol 8 + Trimethylamine N-oxide -> H2O + Menaquinone 8 + trimethylamine in the cytosol. Trimethylamine N-oxide reductase (menaquinol 8) (EC 1.6.6.9), no gene assigned.
- 0.0079397 10-Formyltetrahydrofolate + 0.0079397 2-Demethylmenaquinone 8 + 0.0079397 5-Methyltetrahydrofolate + 0.0079397 acyl carrier protein + 0.0018061 Peptidoglycan polymer (n subunits) + 0.0079397 Adenosylcobalamin + 0.0018061 Anteisoheptadecanoyllipoteichoic acid (n=24), linked, unsubstituted + 0.0018061 Anteisoheptadecanoyllipoteichoic acid (n=24), linked, N-acetyl-D-glucosamine + 0.0018061 Anteisoheptadecanoyllipoteichoic acid (n=24), linked, D-alanine substituted + 0.0018061 Anteisoheptadecanoyllipoteichoic acid (n=24), linked, glucose substituted + 0.26756 L-alanine + 0.0079397 S-Adenosyl-L-methionine + 0.1934 L-arginine + 0.14833 L-asparagine + 0.14833 L-aspartate + 41.2914 ATP + 0.0079397 calcium(2+) + 0.0079397 Chloride + 0.0085871 cardiolipin (tetraoctadecanoyl, n-C18:0) + 0.0085871 cardiolipin (14-methyl-hexadecanoyl, anteiso-C17) + 0.0085871 cardiolipin (15-methyl-hexadecanoyl, iso-C17) + 0.0079397 CoA + 0.0079397 Co2+ + 0.026124 CTP + 0.0079397 Cu2+ + 0.056954 L-cysteine + 0.016206 dATP + 0.01067 dCTP + 0.01067 dGTP + DNA replication + 0.016206 dTTP + 0.0079397 FAD + 0.0079397 Fe2+ + 0.0079397 Fe3+ + 0.261 L-glutamine + 0.261 L-glutamate + 0.40933 Glycine + 0.0018061 glycerol teichoic acid (n=45), linked, unsubstituted + 0.0018061 glycerol teichoic acid (n=45), linked, D-ala substituted + 0.0018061 glycerol teichoic acid (n=45), linked, glucose substituted + 0.0079397 Reduced glutathione + 0.042403 GTP + 41.257 H+ + 0.081948 L-histidine + 0.0018061 Isoheptadecanoyllipoteichoic acid (n=24), linked, unsubstituted + 0.0018061 Isoheptadecanoyllipoteichoic acid (n=24), linked, N-acetyl-D-glucosamine + 0.0018061 Isoheptadecanoyllipoteichoic acid (n=24), linked, D-alanine substituted + 0.0018061 Isoheptadecanoyllipoteichoic acid (n=24), linked, glucose substituted + 0.27043 L-isoleucine + 0.0079397 potassium + 0.34746 L-leucine + 0.3237 L-lysine + 0.1135 L-methionine + 0.0079397 magnesium + 0.0079397 Mn2+ + 0.0079397 Menaquinone 8 + 0.0079397 NAD+ + 0.0079397 NADP+ + 0.0085871 phosphatidylethanolamine (dioctadecanoyl, n-C18:0) + 0.0085871 Phosphatidylethanolamine (14-methyl-hexadecanoyl, anteiso-C17) + 0.0085871 Phosphatidylethanolamine (15-methyl-hexadecanoyl, iso-C17) + 0.0085871 Phosphatidylglycerol (dioctadecanoyl, n-C18:0) + 0.0085871 Phosphatidylglycerol (14-methyl-hexadecanoyl, anteiso-C17) + 0.0085871 Phosphatidylglycerol (15-methyl-hexadecanoyl, iso-C17) + 0.17619 L-phenylalanine + 0.0079397 Protoheme + 0.16103 L-proline + Protein biosynthesis + 0.0079397 Putrescine + 0.0079397 Pyridoxal 5-phosphate + 0.0079397 Ubiquinone-8 + 0.0079397 Riboflavin + RNA transcription + 0.21675 L-serine + 0.0079397 Siroheme + 0.0079397 sulfate + 0.0079397 Spermidine + 0.0018061 Stearoyllipoteichoic acid (n=24), linked, unsubstituted + 0.0018061 Stearoyllipoteichoic acid (n=24), linked, N-acetyl-D-glucosamine + 0.0018061 Stearoyllipoteichoic acid (n=24), linked, D-alanine substituted + 0.0018061 Stearoyllipoteichoic acid (n=24), linked, glucose substituted + 0.0018061 minor teichoic acid (acetylgalactosamine glucose phosphate, n=30) + 0.0079397 5,6,7,8-Tetrahydrofolate + 0.0079397 Thiamine diphosphate + 0.18684 L-threonine + 0.054496 L-tryptophan + 0.11104 L-tyrosine + 0.0018061 Undecaprenyl diphosphate + 0.028225 UTP + 0.30772 L-valine + 0.0079397 Zinc -> 0.0072242 Peptidoglycan polymer (n-1 subunits) + 41.257 ADP + 0.0079397 apoprotein + Produced biomass + 0.0079397 Cobinamide + 0.0079397 5,6-Dimethylbenzimidazole + 45.354 H2O + 41.2491 phosphate + 0.1849 Diphosphate in the cytosol. bio1, no gene assigned.
- 2-Demethylmenaquinol 8 + H+ + Trimethylamine N-oxide -> 2-Demethylmenaquinone 8 + H2O + trimethylamine in the cytosol. Trimethylamine N-oxide reductase (demethylmenaquinol 8) (EC 1.6.6.9), no gene assigned.

Genes: SPAR52_RS10815, SPAR52_RS10810, SPAR52_RS10800, SPAR52_RS10805